Pathway: Metabolic pathways - Marinovum algicola (part 5 of 9)
KEGG pathway malg01100
Organism: Marinovum algicola (Prokaryotes > Bacteria > Alphaproteobacteria > Marinovum)
Genes are placed on KEGG's reference pathway by orthology. The organism may not use every step.

NAD biosynthesis, tryptophan => quinolinate => NAD (module M00912, partly present):
7) Quinolinate <=> Nicotinate D-ribonucleotide. Reaction R03348 (MALG_00032, MALG_03671), as in step 3 of module M00115.
8) Nicotinate D-ribonucleotide <=> Deamino-NAD+. Reaction R03005 (MALG_02692), as in step 4 of module M00115.
9) Deamino-NAD+ <=> NAD+. Reaction R00189 (MALG_00575), as in step 5 of module M00115.

Ubiquinone biosynthesis, prokaryotes, chorismate (+ polyprenyl-PP) => ubiquinol (module M00117, partly present):
1) Chorismate <=> 4-Hydroxybenzoate. Reaction R01302. No gene is listed for this step.
2) 4-Hydroxybenzoate + all-trans-Polyprenyl diphosphate <=> 4-Hydroxy-3-polyprenylbenzoate. all-trans-Polyprenyl diphosphate + 4-Hydroxybenzoate <=> 4-Hydroxy-3-polyprenylbenzoate + Diphosphate (R05000, EC 2.5.1.39). Catalysed by 4-hydroxybenzoate polyprenyltransferase: MALG_00179.
3) 4-Hydroxy-3-polyprenylbenzoate <=> 2-Polyprenylphenol. Reaction R04985. No gene is listed for this step.
4) 2-Polyprenylphenol <=> 2-Polyprenyl-6-hydroxyphenol. Reaction R08768. No gene is listed for this step.
5) 2-Polyprenyl-6-hydroxyphenol <=> 2-Polyprenyl-6-methoxyphenol. 2-Polyprenyl-6-hydroxyphenol + S-Adenosyl-L-methionine <=> 2-Polyprenyl-6-methoxyphenol + S-Adenosyl-L-homocysteine (R08769, EC 2.1.1.222). Catalysed by 2-polyprenyl-6-hydroxyphenyl methylase / 3-demethylubiquinone-9 3-methyltransferase: MALG_03522.
6) 2-Polyprenyl-6-methoxyphenol <=> 2-Methoxy-6-all-trans-polyprenyl-1,4-benzoquinol. 2-Polyprenyl-6-methoxyphenol + Oxygen <=> 2-Methoxy-6-all-trans-polyprenyl-1,4-benzoquinol + H2O (R12658, EC 1.14.13.-). Catalysed by 2-octaprenyl-6-methoxyphenol hydroxylase: MALG_00346, MALG_02170.
7) 2-Methoxy-6-all-trans-polyprenyl-1,4-benzoquinol <=> 5-Methoxy-2-methyl-3-(all-trans-polyprenyl)benzene-1,4-diol. S-Adenosyl-L-methionine + 2-Methoxy-6-all-trans-polyprenyl-1,4-benzoquinol <=> S-Adenosyl-L-homocysteine + 5-Methoxy-2-methyl-3-(all-trans-polyprenyl)benzene-1,4-diol (R09737, EC 2.1.1.201). Catalysed by demethylmenaquinone methyltransferase / 2-methoxy-6-polyprenyl-1,4-benzoquinol methylase: MALG_03639.
8) 5-Methoxy-2-methyl-3-(all-trans-polyprenyl)benzene-1,4-diol <=> 3-Demethylubiquinol. Reaction R12067. No gene is listed for this step.
9) 3-Demethylubiquinol <=> Ubiquinol. S-Adenosyl-L-methionine + 3-Demethylubiquinol <=> S-Adenosyl-L-homocysteine + Ubiquinol (R12657, EC 2.1.1.64). Catalysed by 2-polyprenyl-6-hydroxyphenyl methylase / 3-demethylubiquinone-9 3-methyltransferase: MALG_03522.

Pyridoxal phosphate biosynthesis, erythrose-4P => pyridoxal-P (module M00124, partly present):
1) D-Erythrose 4-phosphate <=> 4-Phospho-D-erythronate. Reaction R01825. No gene is listed for this step.
2) 4-Phospho-D-erythronate <=> 2-Oxo-3-hydroxy-4-phosphobutanoate. Reaction R04210. No gene is listed for this step.
3) 2-Oxo-3-hydroxy-4-phosphobutanoate <=> O-Phospho-4-hydroxy-L-threonine. O-Phospho-4-hydroxy-L-threonine + 2-Oxoglutarate <=> 2-Oxo-3-hydroxy-4-phosphobutanoate + L-Glutamate (R05085, EC 2.6.1.52). Catalysed by phosphoserine aminotransferase: MALG_00115.
4) O-Phospho-4-hydroxy-L-threonine <=> 2-Amino-3-oxo-4-phosphonooxybutyrate. O-Phospho-4-hydroxy-L-threonine + NAD+ <=> 2-Amino-3-oxo-4-phosphonooxybutyrate + NADH + H+ (R05681, EC 1.1.1.262). Catalysed by 4-hydroxythreonine-4-phosphate dehydrogenase: MALG_01240, MALG_01385, MALG_01686.
5) 2-Amino-3-oxo-4-phosphonooxybutyrate <=> 3-Amino-2-oxopropyl phosphate. 2-Amino-3-oxo-4-phosphonooxybutyrate <=> 3-Amino-2-oxopropyl phosphate + CO2 (R07406, EC 1.1.1.262). Catalysed by 4-hydroxythreonine-4-phosphate dehydrogenase: MALG_01240, MALG_01385, MALG_01686.
6) 3-Amino-2-oxopropyl phosphate <=> Pyridoxine phosphate. 3-Amino-2-oxopropyl phosphate + 1-Deoxy-D-xylulose 5-phosphate <=> Pyridoxine phosphate + Orthophosphate + 2 H2O (R05838, EC 2.6.99.2). Catalysed by pyridoxine 5-phosphate synthase: MALG_03213.
7) Pyridoxine phosphate <=> Pyridoxal phosphate. Pyridoxine phosphate + Oxygen <=> Hydrogen peroxide + Pyridoxal phosphate (R00278, EC 1.4.3.5). Catalysed by pyridoxamine 5'-phosphate oxidase: MALG_01557.

Galacturonate degradation, bacteria, galacturonate => pyruvate + glyceraldehyde-3P (module M00631, partly present):
1) D-Galacturonate <=> D-Tagaturonate (R01983, EC 5.3.1.12). Catalysed by glucuronate isomerase: MALG_00049.
2) D-Tagaturonate <=> D-Altronate. D-Altronate + NAD+ <=> D-Tagaturonate + NADH + H+ (R02555, EC 1.1.1.58). Catalysed by tagaturonate reductase: MALG_00241.
3) D-Altronate <=> 2-Dehydro-3-deoxy-D-gluconate. D-Altronate <=> 2-Dehydro-3-deoxy-D-gluconate + H2O (R01540, EC 4.2.1.7). Catalysed by altronate dehydratase large subunit: MALG_00059.
4) 2-Dehydro-3-deoxy-D-gluconate <=> 2-Dehydro-3-deoxy-6-phospho-D-gluconate. Reaction R01541 (MALG_00197), as in step 4 of module M00061.
5) 2-Dehydro-3-deoxy-6-phospho-D-gluconate <=> Pyruvate + D-Glyceraldehyde 3-phosphate. Reaction R05605 (MALG_02027, MALG_04927), as in step 5 of module M00061.

Betaine degradation, bacteria, betaine => pyruvate (module M00975, partly present):
1) Betaine <=> N,N-Dimethylglycine. Reaction R13016. No gene is listed for this step.
2) N,N-Dimethylglycine <=> Sarcosine. N,N-Dimethylglycine + Tetrahydrofolate + Electron-transferring flavoprotein <=> Sarcosine + 5,10-Methylenetetrahydrofolate + Reduced electron-transferring flavoprotein (R01565, EC 1.5.8.4). Catalysed by dimethylglycine dehydrogenase: MALG_00176, MALG_02067, MALG_02872, MALG_05031.
3) Sarcosine <=> Glycine. Sarcosine + H2O + Oxygen <=> Glycine + Formaldehyde + Hydrogen peroxide (R00610, EC 1.5.3.1). Catalysed by sarcosine oxidase, subunit alpha: MALG_01307; sarcosine oxidase, subunit beta: MALG_01303; sarcosine oxidase, subunit delta: MALG_01306; sarcosine oxidase, subunit gamma: MALG_01308. Alternatively: Sarcosine + Tetrahydrofolate + Oxygen <=> Glycine + 5,10-Methylenetetrahydrofolate + Hydrogen peroxide (R12967, EC 1.5.3.24). Catalysed by sarcosine oxidase, subunit alpha: MALG_01307; sarcosine oxidase, subunit beta: MALG_01303; sarcosine oxidase, subunit delta: MALG_01306; sarcosine oxidase, subunit gamma: MALG_01308.
4) Glycine <=> L-Serine. Reaction R00945 (MALG_00677, MALG_02732), as in step 1 of module M00140.
5) L-Serine <=> Pyruvate. L-Serine <=> Pyruvate + Ammonia (R00220, EC 4.3.1.17, 4.3.1.19). Catalysed by L-serine dehydratase: MALG_02197; threonine dehydratase: MALG_00608.

Thiamine biosynthesis, prokaryotes, AIR (+ DXP/glycine) => TMP/TPP (module M00895, partly present):
1) Sulfur-carrier protein <=> Adenylyl-[sulfur-carrier protein]. Reaction R07459. No gene is listed for this step.
2) Adenylyl-[sulfur-carrier protein] <=> Thiocarboxy-[sulfur-carrier protein]. Reaction R07461. No gene is listed for this step.
3) New starting compound: Glycine <=> Iminoglycine. Glycine + Oxygen <=> Iminoglycine + Hydrogen peroxide (R07463, EC 1.4.3.19). Catalysed by glycine oxidase: MALG_03404, MALG_04800.
4) 1-Deoxy-D-xylulose 5-phosphate + Iminoglycine + Thiocarboxy-[sulfur-carrier protein] <=> 2-[(2R,5Z)-2-Carboxy-4-methylthiazol-5(2H)-ylidene]ethyl phosphate. 1-Deoxy-D-xylulose 5-phosphate + Iminoglycine + Thiocarboxy-[sulfur-carrier protein] <=> 2-[(2R,5Z)-2-Carboxy-4-methylthiazol-5(2H)-ylidene]ethyl phosphate + Sulfur-carrier protein + 2 H2O (R10247, EC 2.8.1.10). Catalysed by thiazole synthase: MALG_04798.
5) 2-[(2R,5Z)-2-Carboxy-4-methylthiazol-5(2H)-ylidene]ethyl phosphate <=> 2-(2-Carboxy-4-methylthiazol-5-yl)ethyl phosphate. Reaction R09977. No gene is listed for this step.
6) New starting compound: Aminoimidazole ribotide <=> 4-Amino-2-methyl-5-(phosphooxymethyl)pyrimidine. Aminoimidazole ribotide + S-Adenosyl-L-methionine <=> 4-Amino-2-methyl-5-(phosphooxymethyl)pyrimidine + 5'-Deoxyadenosine + L-Methionine + Formate + CO (R03472, EC 4.1.99.17). Catalysed by phosphomethylpyrimidine synthase: MALG_03661, MALG_04801.
7) 4-Amino-2-methyl-5-(phosphooxymethyl)pyrimidine <=> 4-Amino-5-hydroxymethyl-2-methylpyrimidine diphosphate. ATP + 4-Amino-2-methyl-5-(phosphooxymethyl)pyrimidine <=> ADP + 4-Amino-5-hydroxymethyl-2-methylpyrimidine diphosphate (R04509, EC 2.7.4.7). Catalysed by hydroxymethylpyrimidine/phosphomethylpyrimidine kinase: MALG_03665, MALG_03962.
8) 4-Amino-5-hydroxymethyl-2-methylpyrimidine diphosphate + 2-(2-Carboxy-4-methylthiazol-5-yl)ethyl phosphate <=> Thiamin monophosphate. 4-Amino-5-hydroxymethyl-2-methylpyrimidine diphosphate + 2-(2-Carboxy-4-methylthiazol-5-yl)ethyl phosphate <=> Thiamin monophosphate + Diphosphate + CO2 (R10712, EC 2.5.1.3). Catalysed by thiamine-phosphate pyrophosphorylase: MALG_01590, MALG_03664, MALG_04797.
9) Thiamin monophosphate <=> Thiamin diphosphate. Reaction R00617. No gene is listed for this step.

Methylcitrate cycle (module M00982, partly present):
1) Oxaloacetate + Propanoyl-CoA <=> 2-Methylcitrate. 2-Methylcitrate + CoA <=> Propanoyl-CoA + Oxaloacetate + H2O (R00931, EC 2.3.3.5). Catalysed by 2-methylcitrate synthase: MALG_03295.
2) 2-Methylcitrate <=> 2-Methyl-trans-aconitate. Reaction R11263. No gene is listed for this step.
3) 2-Methyl-trans-aconitate <=> (Z)-But-2-ene-1,2,3-tricarboxylate. Reaction R11264. No gene is listed for this step.
4) (Z)-But-2-ene-1,2,3-tricarboxylate <=> (2S,3R)-3-Hydroxybutane-1,2,3-tricarboxylate. (2S,3R)-3-Hydroxybutane-1,2,3-tricarboxylate <=> (Z)-But-2-ene-1,2,3-tricarboxylate + H2O (R04425, EC 4.2.1.99). Catalysed by aconitate hydratase A / 2-methylisocitrate dehydratase: MALG_01334.
5) (2S,3R)-3-Hydroxybutane-1,2,3-tricarboxylate <=> Succinate. Reaction R00409. No gene is listed for this step.
6) Succinate <=> Fumarate. Reaction R02164 (MALG_02739, MALG_02736, MALG_02741, MALG_02740), as in step 8 of module M00009.
7) Fumarate <=> (S)-Malate. Reaction R01082 (MALG_01910), as in step 9 of module M00009.
8) (S)-Malate <=> Oxaloacetate. Reaction R00342 (MALG_02748), as in step 10 of module M00009.

Ascorbate biosynthesis, animals, glucose-1P => ascorbate (module M00129, partly present):
1) D-Glucose 1-phosphate <=> UDP-glucose. Reaction R00289 (MALG_03183, MALG_05038), as in step 1 of module M00854.
2) UDP-glucose <=> UDP-glucuronate. Reaction R00286 (MALG_03119), as in step 1 of module M00999.
3) UDP-glucuronate <=> beta-D-Glucuronoside. Reaction R01383. No gene is listed for this step.
4) beta-D-Glucuronoside <=> D-Glucuronate. H2O + beta-D-Glucuronoside <=> D-Glucuronate + Alcohol (R01478, EC 3.2.1.31). Catalysed by beta-glucuronidase: MALG_00055.
5) D-Glucuronate <=> L-Gulonate. Reaction R01481. No gene is listed for this step.
6) L-Gulonate <=> L-Gulono-1,4-lactone. L-Gulono-1,4-lactone + H2O <=> L-Gulonate (R02933, EC 3.1.1.17). Catalysed by gluconolactonase: MALG_04496.
7) L-Gulono-1,4-lactone => Ascorbate. Reaction R03184 then R00647 or R10053. No gene is listed for this step.

Tyrosine degradation, tyrosine => homogentisate (module M00044, partly present):
1) L-Tyrosine <=> 3-(4-Hydroxyphenyl)pyruvate. L-Tyrosine + 2-Oxoglutarate <=> 3-(4-Hydroxyphenyl)pyruvate + L-Glutamate (R00734, EC 2.6.1.1, 2.6.1.9). Catalysed by aspartate aminotransferase: MALG_00705, MALG_01872; aspartate aminotransferase: MALG_03110; histidinol-phosphate aminotransferase: MALG_02793, MALG_02898.
2) 3-(4-Hydroxyphenyl)pyruvate <=> Homogentisate. 3-(4-Hydroxyphenyl)pyruvate + Oxygen <=> Homogentisate + CO2 (R02521, EC 1.13.11.27). Catalysed by 4-hydroxyphenylpyruvate dioxygenase: MALG_01119.
3) Homogentisate <=> 4-Maleylacetoacetate. Homogentisate + Oxygen <=> 4-Maleylacetoacetate (R02519, EC 1.13.11.5). Catalysed by homogentisate 1,2-dioxygenase: MALG_02938.
4) 4-Maleylacetoacetate <=> 4-Fumarylacetoacetate. Reaction R03181. No gene is listed for this step.
5) 4-Fumarylacetoacetate <=> Acetoacetate + Fumarate. Acetoacetate + Fumarate <=> 4-Fumarylacetoacetate + H2O (R01364, EC 3.7.1.2). Catalysed by fumarylacetoacetase: MALG_02941.

Pantothenate biosynthesis, valine/L-aspartate => pantothenate (module M00119, partly present):
1) L-Valine <=> 3-Methyl-2-oxobutanoic acid. Reaction R01214 (MALG_00412, MALG_03329, MALG_04053), as in step 5 of module M00019.
2) 3-Methyl-2-oxobutanoic acid <=> 2-Dehydropantoate. 5,10-Methylenetetrahydrofolate + 3-Methyl-2-oxobutanoic acid + H2O <=> Tetrahydrofolate + 2-Dehydropantoate (R01226, EC 2.1.2.11). Catalysed by 3-methyl-2-oxobutanoate hydroxymethyltransferase: MALG_00388, MALG_03670.
3) 2-Dehydropantoate <=> (R)-Pantoate. (R)-Pantoate + NADP+ <=> 2-Dehydropantoate + NADPH + H+ (R02472, EC 1.1.1.169). Catalysed by 2-dehydropantoate 2-reductase: MALG_01181, MALG_02246.
4) New starting compound: L-Aspartate <=> beta-Alanine. Reaction R00489. No gene is listed for this step.
5) (R)-Pantoate + beta-Alanine <=> Pantothenate. ATP + (R)-Pantoate + beta-Alanine <=> AMP + Diphosphate + Pantothenate (R02473, EC 6.3.2.1). Catalysed by pantoate--beta-alanine ligase: MALG_00389, MALG_03669.

Phenylalanine biosynthesis, chorismate => phenylpyruvate => phenylalanine (module M00024, partly present):
1) Chorismate <=> Prephenate (R01715, EC 5.4.99.5). Catalysed by chorismate mutase: MALG_00783.
2) Prephenate <=> Phenylpyruvate. Prephenate <=> Phenylpyruvate + H2O + CO2 (R01373, EC 4.2.1.51). Catalysed by prephenate dehydratase: MALG_02542.
3) Phenylpyruvate <=> L-Phenylalanine. L-Phenylalanine + 2-Oxoglutarate <=> Phenylpyruvate + L-Glutamate (R00694, EC 2.6.1.1, 2.6.1.9). Catalysed by aspartate aminotransferase: MALG_00705, MALG_01872; aspartate aminotransferase: MALG_03110; histidinol-phosphate aminotransferase: MALG_02793, MALG_02898.

GABA (gamma-Aminobutyrate) shunt (module M00027, partly present):
1) L-Glutamate <=> 4-Aminobutanoate. Reaction R00261. No gene is listed for this step.
2) 4-Aminobutanoate <=> Succinate semialdehyde. 4-Aminobutanoate + 2-Oxoglutarate <=> Succinate semialdehyde + L-Glutamate (R01648, EC 2.6.1.19). Catalysed by 4-aminobutyrate aminotransferase / (S)-3-amino-2-methylpropionate transaminase / 5-aminovalerate transaminase: MALG_01141.
3) Succinate semialdehyde <=> Succinate. Succinate semialdehyde + NAD+ + H2O <=> Succinate + NADH + H+ (R00713, EC 1.2.1.16). Catalysed by succinate-semialdehyde dehydrogenase / glutarate-semialdehyde dehydrogenase: MALG_00951, MALG_01138, MALG_02604, MALG_04329, MALG_04567. Alternatively: Succinate semialdehyde + NADP+ + H2O <=> Succinate + NADPH + H+ (R00714, EC 1.2.1.16, 1.2.1.79). Catalysed by succinate-semialdehyde dehydrogenase / glutarate-semialdehyde dehydrogenase: MALG_00951, MALG_01138, MALG_02604, MALG_04329, MALG_04567.

GABA biosynthesis, prokaryotes, putrescine => GABA (module M00136, partly present):
1) Putrescine <=> gamma-L-Glutamylputrescine. Reaction R07414. No gene is listed for this step.
2) gamma-L-Glutamylputrescine <=> gamma-Glutamyl-gamma-aminobutyraldehyde. gamma-L-Glutamylputrescine + H2O + Oxygen <=> gamma-Glutamyl-gamma-aminobutyraldehyde + Ammonia + Hydrogen peroxide (R07415, EC 1.4.3.-). Catalysed by gamma-glutamylputrescine oxidase: MALG_02216.
3) gamma-Glutamyl-gamma-aminobutyraldehyde <=> 4-(L-gamma-Glutamylamino)butanoate. gamma-Glutamyl-gamma-aminobutyraldehyde + NAD+ + H2O <=> 4-(L-gamma-Glutamylamino)butanoate + NADH + H+ (R07417, EC 1.2.1.99). Catalysed by 4-(gamma-glutamylamino)butanal dehydrogenase: MALG_01149. Alternatively: gamma-Glutamyl-gamma-aminobutyraldehyde + NADP+ + H2O <=> 4-(L-gamma-Glutamylamino)butanoate + NADPH + H+ (R07418, EC 1.2.1.99). Catalysed by 4-(gamma-glutamylamino)butanal dehydrogenase: MALG_01149.
4) 4-(L-gamma-Glutamylamino)butanoate <=> 4-Aminobutanoate. Reaction R07419. No gene is listed for this step.

CMP-KDO biosynthesis, ribulose-5P => CMP-KDO (module M00063, partly present):
1) D-Ribulose 5-phosphate <=> D-Arabinose 5-phosphate. D-Arabinose 5-phosphate <=> D-Ribulose 5-phosphate (R01530, EC 5.3.1.13). Catalysed by arabinose-5-phosphate isomerase: MALG_02865.
2) D-Arabinose 5-phosphate <=> 3-Deoxy-D-manno-octulosonate 8-phosphate. 3-Deoxy-D-manno-octulosonate 8-phosphate + Orthophosphate <=> Phosphoenolpyruvate + D-Arabinose 5-phosphate + H2O (R03254, EC 2.5.1.55). Catalysed by 2-dehydro-3-deoxyphosphooctonate aldolase (KDO 8-P synthase): MALG_02863.
3) 3-Deoxy-D-manno-octulosonate 8-phosphate <=> 3-Deoxy-D-manno-octulosonate. Reaction R03350. No gene is listed for this step.
4) 3-Deoxy-D-manno-octulosonate <=> CMP-3-deoxy-D-manno-octulosonate. CTP + 3-Deoxy-D-manno-octulosonate <=> Diphosphate + CMP-3-deoxy-D-manno-octulosonate (R03351, EC 2.7.7.38). Catalysed by 3-deoxy-manno-octulosonate cytidylyltransferase (CMP-KDO synthetase): MALG_02864.

Isoleucine biosynthesis, pyruvate => 2-oxobutanoate (module M00535, partly present):
1) Pyruvate <=> (R)-2-Methylmalate. Reaction R07399. No gene is listed for this step.
2) (R)-2-Methylmalate <=> 2-Methylmaleate. (R)-2-Methylmalate <=> 2-Methylmaleate + H2O (R03896, EC 4.2.1.35). Catalysed by 3-isopropylmalate/(R)-2-methylmalate dehydratase large subunit: MALG_03084; 3-isopropylmalate/(R)-2-methylmalate dehydratase small subunit: MALG_03083.
3) 2-Methylmaleate <=> D-erythro-3-Methylmalate. 2-Methylmaleate + H2O <=> D-erythro-3-Methylmalate (R03898, EC 4.2.1.35). Catalysed by 3-isopropylmalate/(R)-2-methylmalate dehydratase large subunit: MALG_03084; 3-isopropylmalate/(R)-2-methylmalate dehydratase small subunit: MALG_03083.
4) D-erythro-3-Methylmalate <=> 2-Oxobutanoate. 2-Oxobutanoate + CO2 + NADH + H+ <=> D-erythro-3-Methylmalate + NAD+ (R00994, EC 1.1.1.85). Catalysed by 3-isopropylmalate dehydrogenase: MALG_03079, MALG_04067.

Thiamine salvage pathway, HMP/HET => TMP (module M00899, partly present):
1) 5-(2-Hydroxyethyl)-4-methylthiazole <=> 4-Methyl-5-(2-phosphooxyethyl)thiazole. Reaction R04448. No gene is listed for this step.
2) New starting compound: 4-Amino-5-hydroxymethyl-2-methylpyrimidine <=> 4-Amino-2-methyl-5-(phosphooxymethyl)pyrimidine. ATP + 4-Amino-5-hydroxymethyl-2-methylpyrimidine <=> ADP + 4-Amino-2-methyl-5-(phosphooxymethyl)pyrimidine (R03471, EC 2.7.1.49). Catalysed by hydroxymethylpyrimidine/phosphomethylpyrimidine kinase: MALG_03665, MALG_03962.
3) 4-Amino-2-methyl-5-(phosphooxymethyl)pyrimidine <=> 4-Amino-5-hydroxymethyl-2-methylpyrimidine diphosphate. Reaction R04509 (MALG_03665, MALG_03962), as in step 7 of module M00895.
4) 4-Amino-5-hydroxymethyl-2-methylpyrimidine diphosphate + 4-Methyl-5-(2-phosphooxyethyl)thiazole <=> Thiamin monophosphate. 4-Amino-5-hydroxymethyl-2-methylpyrimidine diphosphate + 4-Methyl-5-(2-phosphooxyethyl)thiazole <=> Diphosphate + Thiamin monophosphate (R03223, EC 2.5.1.3). Catalysed by thiamine-phosphate pyrophosphorylase: MALG_01590, MALG_03664, MALG_04797.

Dimethylsulfoniopropionate (DMSP) degradation, demethylation pathway, DMSP => methanethiol (module M00990, partly present):
1) S,S-Dimethyl-beta-propiothetin <=> 3-(Methylthio)propanoate. S,S-Dimethyl-beta-propiothetin + Tetrahydrofolate <=> 3-(Methylthio)propanoate + 5-Methyltetrahydrofolate (R10333, EC 2.1.1.269). Catalysed by dimethylsulfoniopropionate demethylase: MALG_05026.
2) 3-(Methylthio)propanoate <=> 3-(Methylthio)propanoyl-CoA. ATP + 3-(Methylthio)propanoate + CoA <=> AMP + Diphosphate + 3-(Methylthio)propanoyl-CoA (R10820, EC 6.2.1.44). Catalysed by 3-(methylthio)propionyl---CoA ligase: MALG_00397, MALG_00657.
3) 3-(Methylthio)propanoyl-CoA <=> 3-(Methylthio)acryloyl-CoA. 3-(Methylthio)propanoyl-CoA + Acceptor <=> 3-(Methylthio)acryloyl-CoA + Reduced acceptor (R11130, EC 1.3.99.41). Catalysed by 3-(methylsulfanyl)propanoyl-CoA dehydrogenase: MALG_02525, MALG_02821.
4) 3-(Methylthio)acryloyl-CoA <=> Methanethiol + Acetaldehyde. Reaction R10936. No gene is listed for this step.

UDP-MurNAc biosynthesis, anhMurNAc => UDP-MurNAc (module M00996, partly present):
1) 1,6-Anhydro-N-acetyl-beta-muramate <=> N-Acetylmuramic acid 6-phosphate. ATP + 1,6-Anhydro-N-acetyl-beta-muramate + H2O <=> ADP + N-Acetylmuramic acid 6-phosphate (R12755, EC 2.7.1.170). Catalysed by anhydro-N-acetylmuramic acid kinase: MALG_00668.
2) N-Acetylmuramic acid 6-phosphate <=> N-Acetylmuramate. Reaction R11785. No gene is listed for this step.
3) N-Acetylmuramate <=> N-Acetylmuramic acid alpha-1-phosphate. N-Acetylmuramate + ATP <=> N-Acetylmuramic acid alpha-1-phosphate + ADP (R11024, EC 2.7.1.221). Catalysed by N-acetylmuramate 1-kinase: MALG_03509.
4) N-Acetylmuramic acid alpha-1-phosphate <=> UDP-N-acetylmuramate. N-Acetylmuramic acid alpha-1-phosphate + UTP <=> UDP-N-acetylmuramate + Diphosphate (R11025, EC 2.7.7.99). Catalysed by N-acetyl-alpha-D-muramate 1-phosphate uridylyltransferase: MALG_03510.

Methionine degradation (module M00035, partly present):
1) L-Methionine <=> S-Adenosyl-L-methionine. Orthophosphate + Diphosphate + S-Adenosyl-L-methionine <=> ATP + L-Methionine + H2O (R00177, EC 2.5.1.6). Catalysed by S-adenosylmethionine synthetase: MALG_02875.
2) S-Adenosyl-L-methionine <=> S-Adenosyl-L-homocysteine. Reaction R04858. No gene is listed for this step.
3) S-Adenosyl-L-homocysteine <=> L-Homocysteine. S-Adenosyl-L-homocysteine + H2O <=> Adenosine + L-Homocysteine (R00192, EC 3.13.2.1). Catalysed by adenosylhomocysteinase: MALG_03501.
4) L-Serine + L-Homocysteine <=> L-Cystathionine. Reaction R01290. No gene is listed for this step.

Catecholamine biosynthesis, tyrosine => dopamine => noradrenaline => adrenaline (module M00042, partly present):
1) L-Tyrosine <=> 3,4-Dihydroxy-L-phenylalanine. L-Tyrosine + Oxygen <=> 3,4-Dihydroxy-L-phenylalanine + H2O (R00731, EC 1.14.18.1). Catalysed by tyrosinase: MALG_04738.
2) 3,4-Dihydroxy-L-phenylalanine <=> Dopamine. 3,4-Dihydroxy-L-phenylalanine <=> Dopamine + CO2 (R02080, EC 4.1.1.28). Catalysed by aromatic-L-amino-acid/L-tryptophan decarboxylase: MALG_00130.
3) Dopamine <=> L-Noradrenaline. Reaction R02535. No gene is listed for this step.
4) L-Noradrenaline <=> L-Adrenaline. Reaction R02533. No gene is listed for this step.

Galactose degradation, Leloir pathway, galactose => alpha-D-glucose-1P (module M00632, partly present):
1) D-Galactose <=> alpha-D-Galactose (R10619, EC 5.1.3.3). Catalysed by aldose 1-epimerase: MALG_02552, MALG_04457.
2) alpha-D-Galactose <=> alpha-D-Galactose 1-phosphate. Reaction R01092. No gene is listed for this step.
3) alpha-D-Galactose 1-phosphate + UDP-glucose <=> UDP-alpha-D-galactose + D-Glucose 1-phosphate. Reaction R00955. No gene is listed for this step.
4) UDP-alpha-D-galactose <=> UDP-glucose. UDP-glucose <=> UDP-alpha-D-galactose (R00291, EC 5.1.3.2). Catalysed by UDP-glucose 4-epimerase: MALG_03184, MALG_04605, MALG_05076.

Glycogen degradation, glycogen => glucose-6P (module M00855, partly present):
1) Starch <=> D-Glucose 1-phosphate. Starch + Orthophosphate <=> Amylose + D-Glucose 1-phosphate (R02111, EC 2.4.1.1). Catalysed by glycogen phosphorylase: MALG_01978; 4-alpha-glucanotransferase: MALG_01983.
2) D-Glucose 1-phosphate <=> D-Glucose 6-phosphate (R08639, EC 5.4.2.2). Catalysed by phosphoglucomutase: MALG_01984.

Further reactions:
- (25R)-3alpha,7alpha,12alpha-Trihydroxy-5beta-cholestan-26-oyl-CoA <=> (25S)-3alpha,7alpha,12alpha-Trihydroxy-5beta-cholestan-26-oyl-CoA (R08734, EC 5.1.99.4). Catalysed by alpha-methylacyl-CoA racemase: MALG_03844.
- (25R)-3alpha,7alpha-Dihydroxy-5beta-cholestanoyl-CoA <=> (25S)-3alpha,7alpha-Dihydroxy-5beta-cholestanoyl-CoA (R08739, EC 5.1.99.4). Catalysed by alpha-methylacyl-CoA racemase: MALG_03844.
- 2-Hydroxy-2,4-pentadienoate <=> 4-Hydroxy-2-oxopentanoate. 2-Hydroxy-2,4-pentadienoate + H2O <=> 4-Hydroxy-2-oxopentanoate (R02601, EC 4.2.1.80). Catalysed by 2-keto-4-pentenoate hydratase: MALG_04108.
- Pyruvate <=> Oxaloacetate. ATP + Pyruvate + HCO3- <=> ADP + Orthophosphate + Oxaloacetate (R00344, EC 6.4.1.1). Catalysed by pyruvate carboxylase: MALG_00150.
- 2-Oxoglutarate <=> L-Glutamate. L-Glutamate + NADP+ + H2O <=> 2-Oxoglutarate + Ammonia + NADPH + H+ (R00248, EC 1.4.1.13, 1.4.1.3). Catalysed by glutamate dehydrogenase (NAD(P)+): MALG_02505, MALG_04033; glutamate synthase (NADPH) large chain: MALG_03225; glutamate synthase (NADPH) small chain: MALG_03226.
- 5'-Methylthioadenosine <=> S-Methyl-5-thio-D-ribose 1-phosphate. 5'-Methylthioadenosine + Orthophosphate <=> Adenine + S-Methyl-5-thio-D-ribose 1-phosphate (R01402, EC 2.4.2.28). Catalysed by 5'-methylthioadenosine phosphorylase: MALG_00663; purine-nucleoside/S-methyl-5'-thioadenosine phosphorylase / adenosine deaminase: MALG_00591.
- Geranylgeranyl diphosphate <=> Prephytoene diphosphate. 2 Geranylgeranyl diphosphate <=> Diphosphate + Prephytoene diphosphate (R02065, EC 2.5.1.32). Catalysed by 15-cis-phytoene synthase: MALG_01404.
- Prephytoene diphosphate <=> 15-cis-Phytoene. Prephytoene diphosphate <=> Diphosphate + 15-cis-Phytoene (R04218, EC 2.5.1.32). Catalysed by 15-cis-phytoene synthase: MALG_01404.
- L-Pipecolate <=> (S)-2,3,4,5-Tetrahydropyridine-2-carboxylate. (S)-2,3,4,5-Tetrahydropyridine-2-carboxylate <=> L-Pipecolate (R08414). Catalysed by L-pipecolate oxidase: MALG_01173.
- N6-(L-1,3-Dicarboxypropyl)-L-lysine <=> L-Lysine. N6-(L-1,3-Dicarboxypropyl)-L-lysine + NAD+ + H2O <=> L-Lysine + 2-Oxoglutarate + NADH + H+ (R00715, EC 1.5.1.7). Catalysed by saccharopine dehydrogenase (NAD+, L-lysine forming): MALG_00109.
- 2-Phosphoglycolate <=> Glycolate. 2-Phosphoglycolate + H2O <=> Glycolate + Orthophosphate (R01334, EC 3.1.3.18). Catalysed by phosphoglycolate phosphatase: MALG_00383, MALG_00483, MALG_00882, MALG_02380.
- Glycolate + Oxygen <=> Glyoxylate + Hydrogen peroxide (R00475, EC 1.1.3.15). Catalysed by glycolate dehydrogenase FAD-linked subunit: MALG_03544; glycolate dehydrogenase FAD-binding subunit: MALG_03545; glycolate dehydrogenase iron-sulfur subunit: MALG_03546.
- Glyoxylate + L-Glutamate <=> 2-Oxoglutarate + Glycine. Glycine + 2-Oxoglutarate <=> Glyoxylate + L-Glutamate (R00372, EC 2.6.1.44). Catalysed by alanine-glyoxylate transaminase / serine-glyoxylate transaminase / serine-pyruvate transaminase: MALG_02902, MALG_04106, MALG_04361.
- Glyoxylate <=> Glycine. L-Alanine + Glyoxylate <=> Pyruvate + Glycine (R00369, EC 2.6.1.44). Catalysed by alanine-glyoxylate transaminase / serine-glyoxylate transaminase / serine-pyruvate transaminase: MALG_02902, MALG_04106, MALG_04361.
- Hydroxypyruvate <=> D-Glycerate. D-Glycerate + NADP+ <=> Hydroxypyruvate + NADPH + H+ (R01392, EC 1.1.1.79, 1.1.1.81). Catalysed by glyoxylate/hydroxypyruvate reductase: MALG_00170, MALG_04196.
- D-Ribulose 1-phosphate <=> Glycerone phosphate. D-Ribulose 1-phosphate <=> Glycerone phosphate + Glycolaldehyde (R12696, EC 4.1.2.17). Catalysed by L-fuculose-phosphate aldolase: MALG_01289.
- Demethylmenaquinol <=> Menaquinol. Demethylmenaquinol + S-Adenosyl-L-methionine <=> Menaquinol + S-Adenosyl-L-homocysteine (R09736, EC 2.1.1.163). Catalysed by demethylmenaquinone methyltransferase / 2-methoxy-6-polyprenyl-1,4-benzoquinol methylase: MALG_03639.
- Xylitol <=> D-Xylulose. Xylitol + NAD+ <=> D-Xylulose + NADH + H+ (R01896, EC 1.1.1.14). Catalysed by L-iditol 2-dehydrogenase: MALG_04571.
- D-Xylulose <=> D-Xylulose 5-phosphate. ATP + D-Xylulose <=> ADP + D-Xylulose 5-phosphate (R01639, EC 2.7.1.17). Catalysed by xylulokinase: MALG_03970, MALG_04933.
- trans-Cinnamate <=> cis-3-(3-Carboxyethenyl)-3,5-cyclohexadiene-1,2-diol. trans-Cinnamate + Oxygen + NADH + H+ <=> cis-3-(3-Carboxyethenyl)-3,5-cyclohexadiene-1,2-diol + NAD+ (R06783, EC 1.14.12.19). Catalysed by 3-phenylpropionate/trans-cinnamate dioxygenase ferredoxin reductase component: MALG_03090, MALG_04032; 3-phenylpropionate/trans-cinnamate dioxygenase ferredoxin component: MALG_04164.
- trans-3-Hydroxycinnamate <=> trans-2,3-Dihydroxycinnamate. trans-3-Hydroxycinnamate + Oxygen + NADH + H+ <=> trans-2,3-Dihydroxycinnamate + H2O + NAD+ (R06787, EC 1.14.13.127). Catalysed by 3-(3-hydroxy-phenyl)propionate hydroxylase: MALG_01680.
- (GlcA)2 (GlcN)1 (GlcNAc)1 (S)3 <=> (GlcA)2 (GlcN)1 (GlcNAc)1 (S)2. G13036 + H2O <=> G13037 + Sulfate (R07814, EC 3.10.1.1). Catalysed by N-sulfoglucosamine sulfohydrolase: MALG_04863.
- (GlcA)2 (GlcNAc)1 (S)1 <=> (GlcA)1 (GlcNAc)1 (S)1. G13040 + H2O <=> G09660 + D-Glucuronate (R07818, EC 3.2.1.31). Catalysed by beta-glucuronidase: MALG_00055.
- Phenylacetic acid <=> Phenylacetyl-CoA. ATP + Phenylacetic acid + CoA <=> AMP + Diphosphate + Phenylacetyl-CoA (R02539, EC 6.2.1.30). Catalysed by phenylacetate-CoA ligase: MALG_03757.
- 2-(1,2-Epoxy-1,2-dihydrophenyl)acetyl-CoA <=> 2-Oxepin-2(3H)-ylideneacetyl-CoA (R09837, EC 5.3.3.18). Catalysed by 2-(1,2-epoxy-1,2-dihydrophenyl)acetyl-CoA isomerase: MALG_01928, MALG_03832, MALG_03836, MALG_03853.
- 3-Oxo-5,6-dehydrosuberyl-CoA <=> 5-Carboxy-2-pentenoyl-CoA. 3-Oxo-5,6-dehydrosuberyl-CoA + CoA <=> 5-Carboxy-2-pentenoyl-CoA + Acetyl-CoA (R09839, EC 2.3.1.223). Catalysed by 2-(1,2-epoxy-1,2-dihydrophenyl)acetyl-CoA isomerase: MALG_01928, MALG_03832, MALG_03836, MALG_03853.
- 5-Carboxy-2-pentenoyl-CoA <=> (3S)-3-Hydroxyadipyl-CoA. 5-Carboxy-2-pentenoyl-CoA + H2O <=> (3S)-3-Hydroxyadipyl-CoA (R06942, EC 4.2.1.17). Catalysed by 3-hydroxyacyl-CoA dehydrogenase / enoyl-CoA hydratase / 3-hydroxybutyryl-CoA epimerase: MALG_00279, MALG_02529.
- (3S)-3-Hydroxyadipyl-CoA <=> 3-Oxoadipyl-CoA. (3S)-3-Hydroxyadipyl-CoA + NAD+ <=> 3-Oxoadipyl-CoA + NADH + H+ (R06941, EC 1.1.1.157, 1.1.1.35). Catalysed by 3-hydroxybutyryl-CoA dehydrogenase: MALG_02656, MALG_02914, MALG_04256; 3-hydroxyacyl-CoA dehydrogenase / enoyl-CoA hydratase / 3-hydroxybutyryl-CoA epimerase: MALG_00279, MALG_02529.
- 3,4-Dihydroxy-L-phenylalanine <=> 4,5-seco-Dopa. 3,4-Dihydroxy-L-phenylalanine + Oxygen <=> 4,5-seco-Dopa (R08836, EC 1.13.11.-). Catalysed by 4,5-DOPA dioxygenase extradiol: MALG_03936.
- Coproporphyrin III <=> Fe-coproporphyrin III. Fe-coproporphyrin III + 2 H+ <=> Coproporphyrin III + Fe2+ (R11329, EC 4.99.1.9). Catalysed by protoporphyrin/coproporphyrin ferrochelatase: MALG_03528.
- L-Galactose <=> L-Galactono-1,4-lactone. L-Galactose + NAD+ <=> L-Galactono-1,4-lactone + NADH + H+ (R07675, EC 1.1.1.122). Catalysed by D-threo-aldose 1-dehydrogenase: MALG_00068, MALG_00242.
- Oxaloacetate <=> L-Aspartate. L-Aspartate + 2-Oxoglutarate <=> Oxaloacetate + L-Glutamate (R00355, EC 2.6.1.1). Catalysed by aspartate aminotransferase: MALG_00705, MALG_01872; aspartate aminotransferase: MALG_03110.
- Glycine <=> 5-Aminolevulinate. Succinyl-CoA + Glycine <=> 5-Aminolevulinate + CoA + CO2 (R00830, EC 2.3.1.37). Catalysed by 5-aminolevulinate synthase: MALG_01543.
- Sirohydrochlorin <=> Siroheme. Siroheme + 2 H+ <=> Fe2+ + Sirohydrochlorin (R02864, EC 4.99.1.4). Catalysed by uroporphyrin-III C-methyltransferase / precorrin-2 dehydrogenase / sirohydrochlorin ferrochelatase: MALG_00890, MALG_02298.
- N-Acetyl-L-citrulline <=> L-Citrulline. N-Acetyl-L-citrulline + H2O <=> Acetate + L-Citrulline (R09107, EC 3.5.1.16). Catalysed by acetylornithine deacetylase: MALG_03275.
- Anthraniloyl-CoA <=> 2-Methylquinolin-4-ol. Anthraniloyl-CoA + 2 Malonyl-CoA <=> 2-Methylquinolin-4-ol + 3 CO2 + 3 CoA (R12049, EC 2.3.1.-). Catalysed by acyl carrier protein: MALG_01503, MALG_02136.
- Indoleglycerol phosphate <=> Indole. Indoleglycerol phosphate <=> Indole + D-Glyceraldehyde 3-phosphate (R02340, EC 4.2.1.20). Catalysed by tryptophan synthase alpha chain: MALG_02608; tryptophan synthase beta chain: MALG_00603.
- Acetyl phosphate <=> Acetyl-CoA. Acetyl-CoA + Orthophosphate <=> CoA + Acetyl phosphate (R00230, EC 2.3.1.8). Catalysed by phosphate acetyltransferase: MALG_03296, MALG_04153, MALG_04852.
- Acetate <=> Acetyl-CoA. ATP + Acetate + CoA <=> AMP + Diphosphate + Acetyl-CoA (R00235, EC 6.2.1.1). Catalysed by acetyl-CoA synthetase: MALG_02537, MALG_03744, MALG_04867.
- 5,10-Methylenetetrahydrofolate <=> 5-Methyltetrahydrofolate. 5-Methyltetrahydrofolate + NAD+ <=> 5,10-Methylenetetrahydrofolate + NADH + H+ (R07168, EC 1.5.1.54). Catalysed by methylenetetrahydrofolate reductase (NADH): MALG_01016, MALG_01925.
